# Biosynthesis of secondary metabolites - Thauera humireducens SgZ-1 (part 2 of 3)
KEGG pathway thu01110
Organism: Thauera humireducens SgZ-1 (Prokaryotes > Bacteria > Betaproteobacteria > Thauera)
The steps and any description are KEGG's general ones. This genome's genes are matched to them by orthology.

C5 isoprenoid biosynthesis, non-mevalonate pathway (module M00096, partly present):
(6) 2-C-Methyl-D-erythritol 2,4-cyclodiphosphate <=> 1-Hydroxy-2-methyl-2-butenyl 4-diphosphate. 2-C-Methyl-D-erythritol 2,4-cyclodiphosphate + 2 Reduced ferredoxin <=> 1-Hydroxy-2-methyl-2-butenyl 4-diphosphate + H2O + 2 Oxidized ferredoxin (R08689, EC 1.17.7.1). Catalysed by (E)-4-hydroxy-3-methylbut-2-enyl-diphosphate synthase: ispG (AC731_018825). Alternatively: 1-Hydroxy-2-methyl-2-butenyl 4-diphosphate + H2O + Oxidized flavodoxin <=> 2-C-Methyl-D-erythritol 2,4-cyclodiphosphate + Reduced flavodoxin (R10859, EC 1.17.7.3). Catalysed by (E)-4-hydroxy-3-methylbut-2-enyl-diphosphate synthase: ispG.
(7) 1-Hydroxy-2-methyl-2-butenyl 4-diphosphate <=> Isopentenyl diphosphate. 1-Hydroxy-2-methyl-2-butenyl 4-diphosphate + 2 Reduced ferredoxin + 2 H+ <=> Isopentenyl diphosphate + 2 Oxidized ferredoxin + H2O (R05884, EC 1.17.7.4). Catalysed by 4-hydroxy-3-methylbut-2-en-1-yl diphosphate reductase: ispH (AC731_002285).
(8) Isopentenyl diphosphate <=> Dimethylallyl diphosphate. Reaction R01123. No gene is listed for this step.

Lysine biosynthesis, DAP aminotransferase pathway, aspartate => lysine (module M00527, partly present):
(1) L-Aspartate <=> 4-Phospho-L-aspartate. Reaction R00480 (AC731_015875), as in step 1 of module M00018.
(2) 4-Phospho-L-aspartate <=> L-Aspartate 4-semialdehyde. Reaction R02291 (AC731_000725), as in step 2 of module M00018.
(3) L-Aspartate 4-semialdehyde <=> (2S,4S)-4-Hydroxy-2,3,4,5-tetrahydrodipicolinate. L-Aspartate 4-semialdehyde + Pyruvate <=> (2S,4S)-4-Hydroxy-2,3,4,5-tetrahydrodipicolinate + H2O (R10147, EC 4.3.3.7). Catalysed by 4-hydroxy-tetrahydrodipicolinate synthase: AC731_001010.
(4) (2S,4S)-4-Hydroxy-2,3,4,5-tetrahydrodipicolinate <=> 2,3,4,5-Tetrahydrodipicolinate. 2,3,4,5-Tetrahydrodipicolinate + NAD+ + H2O <=> (2S,4S)-4-Hydroxy-2,3,4,5-tetrahydrodipicolinate + NADH + H+ (R04198, EC 1.17.1.8). Catalysed by 4-hydroxy-tetrahydrodipicolinate reductase: AC731_002010. Alternatively: 2,3,4,5-Tetrahydrodipicolinate + NADP+ + H2O <=> (2S,4S)-4-Hydroxy-2,3,4,5-tetrahydrodipicolinate + NADPH + H+ (R04199, EC 1.17.1.8). Catalysed by 4-hydroxy-tetrahydrodipicolinate reductase: AC731_002010.
(5) 2,3,4,5-Tetrahydrodipicolinate <=> LL-2,6-Diaminoheptanedioate. Reaction R07613. No gene is listed for this step.
(6) LL-2,6-Diaminoheptanedioate <=> meso-2,6-Diaminoheptanedioate (R02735, EC 5.1.1.7). Catalysed by diaminopimelate epimerase: AC731_013390.
(7) meso-2,6-Diaminoheptanedioate <=> L-Lysine. meso-2,6-Diaminoheptanedioate <=> L-Lysine + CO2 (R00451, EC 4.1.1.20). Catalysed by diaminopimelate decarboxylase: AC731_011145, AC731_017530.

Ornithine-ammonia cycle (module M00978, partly present):
(1) Ammonia <=> L-Glutamine. ATP + L-Glutamate + Ammonia <=> ADP + Orthophosphate + L-Glutamine (R00253, EC 6.3.1.2). Catalysed by glutamine synthetase: glnA (AC731_012485).
(2) L-Glutamine <=> Carbamoyl phosphate. 2 ATP + L-Glutamine + HCO3- + H2O <=> 2 ADP + Orthophosphate + L-Glutamate + Carbamoyl phosphate (R00575, EC 6.3.5.5). Catalysed by carbamoyl-phosphate synthase large subunit: carB (AC731_002025); carbamoyl-phosphate synthase small subunit: AC731_002020.
(3) Carbamoyl phosphate <=> L-Citrulline. Carbamoyl phosphate + L-Ornithine <=> Orthophosphate + L-Citrulline (R01398, EC 2.1.3.3). Catalysed by ornithine carbamoyltransferase: AC731_003875.
(4) L-Citrulline <=> N-(L-Arginino)succinate. ATP + L-Citrulline + L-Aspartate <=> AMP + Diphosphate + N-(L-Arginino)succinate (R01954, EC 6.3.4.5). Catalysed by argininosuccinate synthase: AC731_003880.
(5) N-(L-Arginino)succinate <=> L-Arginine. N-(L-Arginino)succinate <=> Fumarate + L-Arginine (R01086, EC 4.3.2.1). Catalysed by argininosuccinate lyase: AC731_010265.
(6) L-Arginine <=> CO2 + Ammonia. Reaction R13308. No gene is listed for this step.

Pantothenate biosynthesis, valine/L-aspartate => pantothenate (module M00119, partly present):
(1) L-Valine <=> 3-Methyl-2-oxobutanoic acid. Reaction R01214 (AC731_019215), as in step 5 of module M00019.
(2) 3-Methyl-2-oxobutanoic acid <=> 2-Dehydropantoate. 5,10-Methylenetetrahydrofolate + 3-Methyl-2-oxobutanoic acid + H2O <=> Tetrahydrofolate + 2-Dehydropantoate (R01226, EC 2.1.2.11). Catalysed by 3-methyl-2-oxobutanoate hydroxymethyltransferase: panB (AC731_009250).
(3) 2-Dehydropantoate <=> (R)-Pantoate. (R)-Pantoate + NADP+ <=> 2-Dehydropantoate + NADPH + H+ (R02472, EC 1.1.1.169). Catalysed by 2-dehydropantoate 2-reductase: AC731_009710.
(4) New starting compound: L-Aspartate <=> beta-Alanine. Reaction R00489. No gene is listed for this step.
(5) (R)-Pantoate + beta-Alanine <=> Pantothenate. ATP + (R)-Pantoate + beta-Alanine <=> AMP + Diphosphate + Pantothenate (R02473, EC 6.3.2.1). Catalysed by pantoate--beta-alanine ligase: AC731_009255.

Trehalose biosynthesis, D-glucose-1P => trehalose (module M00565, partly present):
(1) D-Glucose 1-phosphate <=> ADP-glucose. ATP + D-Glucose 1-phosphate <=> Diphosphate + ADP-glucose (R00948, EC 2.7.7.27). Catalysed by glucose-1-phosphate adenylyltransferase: glgC (AC731_004150).
(2) ADP-glucose <=> Amylose. ADP-glucose + Amylose <=> ADP + Amylose (R02421, EC 2.4.1.21). Catalysed by starch synthase: AC731_004145.
(3) Amylose <=> Starch (R02110, EC 2.4.1.18). Catalysed by 1,4-alpha-glucan branching enzyme: AC731_004165.
(4) Starch <=> Maltodextrin. Reaction R11261. No gene is listed for this step.
(5) Maltodextrin <=> 1-alpha-D-[(1->4)-alpha-D-Glucosyl](n-1)-alpha-D-glucopyranoside. Reaction R01824. No gene is listed for this step.
(6) 1-alpha-D-[(1->4)-alpha-D-Glucosyl](n-1)-alpha-D-glucopyranoside <=> alpha,alpha-Trehalose. Reaction R11256. No gene is listed for this step.

C10-C20 isoprenoid biosynthesis, bacteria (module M00364, partly present):
(1) Dimethylallyl diphosphate + Isopentenyl diphosphate <=> Geranyl diphosphate. Dimethylallyl diphosphate + Isopentenyl diphosphate <=> Diphosphate + Geranyl diphosphate (R01658, EC 2.5.1.1). Catalysed by farnesyl diphosphate synthase: AC731_002270.
(2) Geranyl diphosphate + Isopentenyl diphosphate <=> trans,trans-Farnesyl diphosphate. Geranyl diphosphate + Isopentenyl diphosphate <=> Diphosphate + trans,trans-Farnesyl diphosphate (R02003, EC 2.5.1.10). Catalysed by farnesyl diphosphate synthase: AC731_002270.
(3) trans,trans-Farnesyl diphosphate + Isopentenyl diphosphate <=> Geranylgeranyl diphosphate. Reaction R02061. No gene is listed for this step.

Further reactions:
* 3-Oxo-OPC8-CoA <=> OPC6-CoA. OPC6-CoA + Acetyl-CoA <=> CoA + 3-Oxo-OPC8-CoA (R07891, EC 2.3.1.16). Catalysed by acetyl-CoA acyltransferase: AC731_008310, AC731_008475, AC731_017425, AC731_017845.
* 3-Oxo-OPC6-CoA <=> OPC4-CoA. OPC4-CoA + Acetyl-CoA <=> CoA + 3-Oxo-OPC6-CoA (R07895, EC 2.3.1.16). Catalysed by acetyl-CoA acyltransferase: AC731_008310, AC731_008475, AC731_017425, AC731_017845.
* 3-Oxo-OPC4-CoA <=> (+)-7-Isojasmonic acid CoA. (+)-7-Isojasmonic acid CoA + Acetyl-CoA <=> CoA + 3-Oxo-OPC4-CoA (R07899, EC 2.3.1.16). Catalysed by acetyl-CoA acyltransferase: AC731_008310, AC731_008475, AC731_017425, AC731_017845.
* Geranylgeranyl diphosphate <=> Prephytoene diphosphate. 2 Geranylgeranyl diphosphate <=> Diphosphate + Prephytoene diphosphate (R02065, EC 2.5.1.32). Catalysed by 15-cis-phytoene synthase: AC731_005005.
* Prephytoene diphosphate <=> 15-cis-Phytoene. Prephytoene diphosphate <=> Diphosphate + 15-cis-Phytoene (R04218, EC 2.5.1.32). Catalysed by 15-cis-phytoene synthase: AC731_005005.
* Acetyl-CoA <=> Acetoacetyl-CoA. 2 Acetyl-CoA <=> CoA + Acetoacetyl-CoA (R00238, EC 2.3.1.16, 2.3.1.9). Catalysed by acetyl-CoA C-acetyltransferase: AC731_003960, AC731_008115, AC731_008310, AC731_008475, AC731_016765, AC731_017400; acetyl-CoA acyltransferase: AC731_008310, AC731_008475, AC731_017425, AC731_017845.
* trans-Anhydromevalonate 5-phosphate <=> Isopentenyl phosphate. trans-Anhydromevalonate 5-phosphate <=> Isopentenyl phosphate + CO2 (R12895, EC 4.1.1.126). Catalysed by flavin prenyltransferase: AC731_013680.
* D-Ribulose 1,5-bisphosphate <=> 2-Phosphoglycolate + 3-Phospho-D-glycerate. D-Ribulose 1,5-bisphosphate + Oxygen <=> 3-Phospho-D-glycerate + 2-Phosphoglycolate (R03140, EC 4.1.1.39). Catalysed by ribulose-bisphosphate carboxylase large chain: rbcL (AC731_010050); ribulose-bisphosphate carboxylase small chain: AC731_010055.
* 2-Phosphoglycolate <=> Glycolate. 2-Phosphoglycolate + H2O <=> Glycolate + Orthophosphate (R01334, EC 3.1.3.18). Catalysed by phosphoglycolate phosphatase: AC731_006835, AC731_018180.
* Glycolate + Oxygen <=> Glyoxylate + Hydrogen peroxide (R00475, EC 1.1.3.15). Catalysed by glycolate dehydrogenase FAD-linked subunit: AC731_004245; glycolate dehydrogenase FAD-binding subunit: glcE (AC731_004250); glycolate dehydrogenase iron-sulfur subunit: glcF (AC731_004255).
* Glyoxylate + L-Glutamate <=> 2-Oxoglutarate + Glycine. Glycine + 2-Oxoglutarate <=> Glyoxylate + L-Glutamate (R00372, EC 2.6.1.-). Catalysed by 2-aminoadipate transaminase: AC731_005740.
* Glycine <=> L-Serine. 5,10-Methylenetetrahydrofolate + Glycine + H2O <=> Tetrahydrofolate + L-Serine (R00945, EC 2.1.2.1). Catalysed by glycine hydroxymethyltransferase: glyA (AC731_009830).
* Hydroxypyruvate <=> D-Glycerate. D-Glycerate + NAD+ <=> Hydroxypyruvate + NADH + H+ (R01388, EC 1.1.1.29). Catalysed by glycerate dehydrogenase: AC731_016100.
* Glycine <=> Ammonia. Glycine + Tetrahydrofolate + NAD+ <=> 5,10-Methylenetetrahydrofolate + Ammonia + CO2 + NADH + H+ (R01221, EC 1.4.1.27). Catalysed by glycine cleavage system P protein (glycine dehydrogenase): AC731_007630; dihydrolipoyl dehydrogenase: AC731_001360, AC731_003335; glycine cleavage system T protein (aminomethyltransferase): AC731_007620; glycine cleavage system H protein: AC731_007625.
* 1,4-Dihydroxy-2-naphthoate + all-trans-Polyprenyl diphosphate <=> Demethylmenaquinol. all-trans-Polyprenyl diphosphate + 1,4-Dihydroxy-2-naphthoate <=> Demethylmenaquinol + Diphosphate + CO2 (R10757, EC 2.5.1.74). Catalysed by 1,4-dihydroxy-2-naphthoate polyprenyltransferase: AC731_013300.
* Demethylmenaquinol <=> Menaquinol. Demethylmenaquinol + S-Adenosyl-L-methionine <=> Menaquinol + S-Adenosyl-L-homocysteine (R09736, EC 2.1.1.163). Catalysed by demethylmenaquinone methyltransferase / 2-methoxy-6-polyprenyl-1,4-benzoquinol methylase: AC731_014045.
* D-Fructose 6-phosphate <=> D-Mannose 6-phosphate. D-Mannose 6-phosphate <=> D-Fructose 6-phosphate (R00772, EC 5.3.1.8). Catalysed by mannose-1-phosphate guanylyltransferase / mannose-6-phosphate isomerase: cpsB (AC731_004970).
* D-Mannose 6-phosphate <=> D-Mannose 1-phosphate (R01818, EC 5.4.2.8). Catalysed by phosphomannomutase / phosphoglucomutase: AC731_019195.
* D-Mannose 1-phosphate <=> GDP-mannose. GTP + D-Mannose 1-phosphate <=> Diphosphate + GDP-mannose (R00885, EC 2.7.7.13). Catalysed by mannose-1-phosphate guanylyltransferase / mannose-6-phosphate isomerase: cpsB.
* Uroporphyrinogen III <=> Precorrin 2. 2 S-Adenosyl-L-methionine + Uroporphyrinogen III <=> 2 S-Adenosyl-L-homocysteine + Precorrin 2 (R03194, EC 2.1.1.107). Catalysed by uroporphyrin-III C-methyltransferase: AC731_010230.
* Anthraniloyl-CoA <=> 2-Methylquinolin-4-ol. Anthraniloyl-CoA + 2 Malonyl-CoA <=> 2-Methylquinolin-4-ol + 3 CO2 + 3 CoA (R12049, EC 2.3.1.-). Catalysed by acyl carrier protein: AC731_006790, AC731_019040.
* Indoleglycerol phosphate <=> Indole. Indoleglycerol phosphate <=> Indole + D-Glyceraldehyde 3-phosphate (R02340, EC 4.2.1.20). Catalysed by tryptophan synthase alpha chain: AC731_000755; tryptophan synthase beta chain: AC731_000750; tryptophan synthase beta chain: AC731_012515.
* L-Methionine <=> S-Adenosyl-L-methionine. Orthophosphate + Diphosphate + S-Adenosyl-L-methionine <=> ATP + L-Methionine + H2O (R00177, EC 2.5.1.6). Catalysed by S-adenosylmethionine synthetase: AC731_013405.
* Prephenate <=> L-Arogenate. Oxaloacetate + L-Arogenate <=> L-Aspartate + Prephenate (R01731, EC 2.6.1.57). Catalysed by aromatic-amino-acid transaminase: AC731_006860.
* Siroheme <=> 12,18-Didecarboxysiroheme. Siroheme <=> 12,18-Didecarboxysiroheme + 2 CO2 (R12000, EC 4.1.1.111). Catalysed by siroheme decarboxylase: AC731_006315, AC731_006320, AC731_006325.
* L-Arogenate <=> L-Phenylalanine. L-Arogenate <=> L-Phenylalanine + H2O + CO2 (R00691, EC 4.2.1.51). Catalysed by chorismate mutase / prephenate dehydratase: AC731_000840.
* 3-Dehydroshikimate <=> 3,4-Dihydroxybenzoate. 3-Dehydroshikimate <=> 3,4-Dihydroxybenzoate + H2O (R01627, EC 4.2.1.118). Catalysed by 3-dehydroshikimate dehydratase: AC731_016920.
* L-Glutamate + L-Cysteine => gamma-L-Glutamyl-L-cysteine. ATP + L-Glutamate + L-Cysteine <=> ADP + Orthophosphate + gamma-L-Glutamyl-L-cysteine (R00894, EC 6.3.2.2). Catalysed by glutamate---cysteine ligase: AC731_015720.
* trans,trans-Farnesyl diphosphate <=> di-trans,poly-cis-Undecaprenyl diphosphate. trans,trans-Farnesyl diphosphate + 8 Isopentenyl diphosphate <=> di-trans,poly-cis-Undecaprenyl diphosphate + 8 Diphosphate (R06447, EC 2.5.1.31). Catalysed by undecaprenyl diphosphate synthase: AC731_005085.
* trans,trans-Farnesyl diphosphate <=> all-trans-Octaprenyl diphosphate. trans,trans-Farnesyl diphosphate + 5 Isopentenyl diphosphate <=> all-trans-Octaprenyl diphosphate + 5 Diphosphate (R09248, EC 2.5.1.90). Catalysed by octaprenyl-diphosphate synthase: AC731_019165.
* S-Farnesyl protein <=> Protein C-terminal S-farnesyl-L-cysteine. S-Farnesyl protein + H2O <=> Protein C-terminal S-farnesyl-L-cysteine + Peptide (R09845, EC 3.4.24.84). Catalysed by STE24 endopeptidase: AC731_003160.
* Acyl-carrier protein + Malonyl-CoA <=> Malonyl-[acyl-carrier protein]. Malonyl-CoA + Acyl-carrier protein <=> CoA + Malonyl-[acyl-carrier protein] (R01626, EC 2.3.1.39). Catalysed by [acyl-carrier-protein] S-malonyltransferase: AC731_006800.
* Acetyl-CoA <=> Malonyl-CoA. ATP + Acetyl-CoA + HCO3- <=> ADP + Orthophosphate + Malonyl-CoA (R00742, EC 6.4.1.2). Catalysed by acetyl-CoA carboxylase, biotin carboxylase subunit: AC731_018430; acetyl-CoA carboxylase carboxyl transferase subunit alpha: AC731_018770; acetyl-CoA carboxylase carboxyl transferase subunit beta: AC731_000760; acetyl-CoA carboxylase biotin carboxyl carrier protein: AC731_018435.
* Acetaldehyde <=> Acetate. Acetaldehyde + NAD+ + H2O <=> Acetate + NADH + H+ (R00710, EC 1.2.1.3). Catalysed by alcohol / (R,R)-butanediol / aldehyde dehydrogenase: AC731_010945.
* Acetate <=> Acetyl-CoA. ATP + Acetate + CoA <=> AMP + Diphosphate + Acetyl-CoA (R00235, EC 6.2.1.1). Catalysed by acetyl-CoA synthetase: AC731_003990, AC731_018930, AC731_019020.
* Propanoyl-CoA + Acetyl-CoA <=> 2-Methylacetoacetyl-CoA. Propanoyl-CoA + Acetyl-CoA <=> CoA + 2-Methylacetoacetyl-CoA (R00927, EC 2.3.1.16). Catalysed by acetyl-CoA acyltransferase: AC731_008310, AC731_008475, AC731_017425, AC731_017845.
* Acetaldehyde <=> Acetate. Acetaldehyde + NADP+ + H2O <=> Acetate + NADPH + H+ (R00711, EC 1.2.1.-). Catalysed by aldehyde dehydrogenase: AC731_009595.
* Malonyl-CoA <=> Dodecanoyl-[acyl-carrier protein]. Malonyl-CoA + Acetyl-CoA <=> Dodecanoyl-[acyl-carrier protein] (R11671). Catalysed by 3-oxoacyl-[acyl-carrier protein] reductase: fabG (AC731_006795), AC731_008460, AC731_016990; enoyl-[acyl-carrier protein] reductase I: AC731_004050, AC731_007450; [acyl-carrier-protein] S-malonyltransferase: AC731_006800.
* Pyruvate <=> Phosphoenolpyruvate. ATP + Pyruvate + H2O <=> AMP + Phosphoenolpyruvate + Orthophosphate (R00199, EC 2.7.9.2). Catalysed by pyruvate, water dikinase: AC731_003980.
* Pyruvate <=> Phosphoenolpyruvate. ATP + Pyruvate <=> ADP + Phosphoenolpyruvate (R00200, EC 2.7.1.40). Catalysed by pyruvate kinase: AC731_008445, AC731_010020.
* Pyruvate <=> Acetyl-CoA. Pyruvate + CoA + NAD+ <=> Acetyl-CoA + CO2 + NADH + H+ (R00209, EC 1.2.1.104). Catalysed by pyruvate dehydrogenase E1 component subunit beta: AC731_019030; pyruvate dehydrogenase E1 component: aceE (AC731_001370); dihydrolipoyl dehydrogenase: AC731_001360, AC731_003335; pyruvate dehydrogenase E2 component (dihydrolipoyllysine-residue acetyltransferase): AC731_001365, AC731_019035.
* Oxaloacetate <=> Phosphoenolpyruvate. GTP + Oxaloacetate <=> GDP + Phosphoenolpyruvate + CO2 (R00431, EC 4.1.1.32). Catalysed by phosphoenolpyruvate carboxykinase (GTP): AC731_011090.
* Oxaloacetate <=> Phosphoenolpyruvate. ITP + Oxaloacetate <=> IDP + Phosphoenolpyruvate + CO2 (R00726, EC 4.1.1.32). Catalysed by phosphoenolpyruvate carboxykinase (GTP): AC731_011090.
* 4-Coumarate <=> 4-Hydroxystyrene. 4-Coumarate <=> 4-Hydroxystyrene + CO2 (R02952, EC 4.1.1.102). Catalysed by flavin prenyltransferase: AC731_013680.
* Sinapyl alcohol <=> Syringyl lignin (R03919, EC 1.11.1.21). Catalysed by catalase-peroxidase: AC731_009635.
* (S)-4-Hydroxymandelate <=> 4-Hydroxyphenylglyoxylate. (S)-4-Hydroxymandelate + Oxygen <=> 4-Hydroxyphenylglyoxylate + Hydrogen peroxide (R06633, EC 1.1.3.46). Catalysed by 4-hydroxymandelate oxidase: AC731_012105.
* L-Tyrosine <=> 3-(4-Hydroxyphenyl)pyruvate. L-Tyrosine + 2-Oxoglutarate <=> 3-(4-Hydroxyphenyl)pyruvate + L-Glutamate (R00734, EC 2.6.1.57, 2.6.1.9). Catalysed by histidinol-phosphate aminotransferase: AC731_000845, AC731_018075; aromatic-amino-acid transaminase: AC731_006860.
* Coniferyl alcohol <=> Guaiacyl lignin (R02596, EC 1.11.1.21). Catalysed by catalase-peroxidase: AC731_009635.
* 4-Coumaryl alcohol <=> p-Hydroxyphenyl lignin (R04007, EC 1.11.1.21). Catalysed by catalase-peroxidase: AC731_009635.
* Dimethylallyl diphosphate <=> tRNA containing 6-isopentenyladenosine. Dimethylallyl diphosphate + tRNA adenine <=> Diphosphate + tRNA containing 6-isopentenyladenosine (R01122, EC 2.5.1.75). Catalysed by tRNA dimethylallyltransferase: AC731_009150.
* Dimethylallyl diphosphate <=> 1-Hydroxy-2-methyl-2-butenyl 4-diphosphate. Dimethylallyl diphosphate + 2 Oxidized ferredoxin + H2O <=> 1-Hydroxy-2-methyl-2-butenyl 4-diphosphate + 2 Reduced ferredoxin + 2 H+ (R08210, EC 1.17.7.4). Catalysed by 4-hydroxy-3-methylbut-2-en-1-yl diphosphate reductase: ispH.
* Menaquinone <=> Menaquinol. Menaquinone + H+ + NADH <=> Menaquinol + NAD+ (R02964, EC 1.6.5.2). Catalysed by NAD(P)H dehydrogenase (quinone): AC731_009320.
* Phylloquinol <=> Phylloquinone. Phylloquinone + NADH + H+ <=> Phylloquinol + NAD+ (R03816, EC 1.6.5.2). Catalysed by NAD(P)H dehydrogenase (quinone): AC731_009320.
* Diacetyl <=> (S)-Acetoin. Diacetyl + NADH + H+ <=> (S)-Acetoin + NAD+ (R09078, EC 1.1.1.304). Catalysed by meso-butanediol dehydrogenase / (S,S)-butanediol dehydrogenase / diacetyl reductase: AC731_013895.
* L-Valine <=> 3-Methyl-2-oxobutanoic acid. L-Valine + Pyruvate <=> 3-Methyl-2-oxobutanoic acid + L-Alanine (R01215, EC 2.6.1.66). Catalysed by alanine-synthesizing transaminase: AC731_006145.
* L-Valine <=> 3-Methyl-2-oxobutanoic acid. L-Valine + H2O + NAD+ <=> 3-Methyl-2-oxobutanoic acid + Ammonia + NADH + H+ (R01434, EC 1.4.1.9). Catalysed by leucine dehydrogenase: AC731_018235.
* L-Isoleucine <=> (S)-3-Methyl-2-oxopentanoic acid. L-Isoleucine + NAD+ + H2O <=> (S)-3-Methyl-2-oxopentanoic acid + Ammonia + NADH + H+ (R02196, EC 1.4.1.9). Catalysed by leucine dehydrogenase: AC731_018235.
* 2-Oxoglutarate <=> Succinyl-CoA. 2-Oxoglutarate + CoA + NAD+ <=> Succinyl-CoA + CO2 + NADH + H+ (R08549, EC 1.2.1.105). Catalysed by 2-oxoglutarate dehydrogenase E1 component: sucA (AC731_003325); dihydrolipoyl dehydrogenase: AC731_001360, AC731_003335; 2-oxoglutarate dehydrogenase E2 component (dihydrolipoamide succinyltransferase): AC731_003330.
* L-Glutamate <=> 2-Oxoglutarate. 2 L-Glutamate + NADP+ <=> L-Glutamine + 2-Oxoglutarate + NADPH + H+ (R00114, EC 1.4.1.13). Catalysed by glutamate synthase (NADPH) large chain: AC731_017585; glutamate synthase (NADPH) small chain: gltD (AC731_017590).
* L-Glutamate <=> L-Glutamyl 5-phosphate. ATP + L-Glutamate <=> ADP + L-Glutamyl 5-phosphate (R00239, EC 2.7.2.11). Catalysed by glutamate 5-kinase: AC731_019090.
* L-Glutamate <=> N-Acetyl-L-glutamate. Acetyl-CoA + L-Glutamate <=> CoA + N-Acetyl-L-glutamate (R00259, EC 2.3.1.1). Catalysed by glutamate N-acetyltransferase / amino-acid N-acetyltransferase: argJ (AC731_018620); amino-acid N-acetyltransferase: AC731_009975.
* N-Acetyl-L-glutamate <=> N-Acetyl-L-glutamate 5-phosphate. ATP + N-Acetyl-L-glutamate <=> ADP + N-Acetyl-L-glutamate 5-phosphate (R02649, EC 2.7.2.8). Catalysed by acetylglutamate kinase: AC731_010900.
* Uroporphyrinogen I <=> Coproporphyrinogen I. Uroporphyrinogen I <=> Coproporphyrinogen I + 4 CO2 (R04972, EC 4.1.1.37). Catalysed by uroporphyrinogen decarboxylase: AC731_014815.
* Heme <=> Heme O. Heme + H2O + trans,trans-Farnesyl diphosphate <=> Heme O + Diphosphate (R07411, EC 2.5.1.141). Catalysed by heme o synthase: AC731_018365.
* Heme O <=> Heme A. Heme O + H2O + 2 Acceptor <=> Heme A + 2 Reduced acceptor (R07412, EC 1.17.99.9). Catalysed by heme a synthase: AC731_018360.
* 3-Phospho-D-glycerate <=> 3-Phospho-D-glyceroyl phosphate. ATP + 3-Phospho-D-glycerate <=> ADP + 3-Phospho-D-glyceroyl phosphate (R01512, EC 2.7.2.3). Catalysed by phosphoglycerate kinase: AC731_010010, AC731_010080.
* L-Serine <=> Pyruvate. L-Serine <=> Pyruvate + Ammonia (R00220, EC 4.3.1.17, 4.3.1.19). Catalysed by L-serine dehydratase: AC731_017045; threonine dehydratase: AC731_016610.
* L-Serine <=> O-Phospho-L-serine. O-Phospho-L-serine + H2O <=> L-Serine + Orthophosphate (R00582, EC 3.1.3.3). Catalysed by phosphoserine phosphatase: AC731_004455; phosphoserine / homoserine phosphotransferase: thrH.
* O-Phospho-L-serine <=> 3-Phosphonooxypyruvate. O-Phospho-L-serine + 2-Oxoglutarate <=> 3-Phosphonooxypyruvate + L-Glutamate (R04173, EC 2.6.1.52). Catalysed by phosphoserine aminotransferase: AC731_000835.
* L-Cystathionine <=> L-Homocysteine. L-Cystathionine + H2O <=> L-Homocysteine + Ammonia + Pyruvate (R01286, EC 4.4.1.13). Catalysed by cysteine-S-conjugate beta-lyase: AC731_012730.
* L-Homocysteine <=> L-Methionine. 5-Methyltetrahydrofolate + L-Homocysteine <=> Tetrahydrofolate + L-Methionine (R00946, EC 2.1.1.13). Catalysed by 5-methyltetrahydrofolate--homocysteine methyltransferase: AC731_015950.
* 2-(2'-Methylthio)ethylmalic acid <=> 3-(2'-Methylthio)ethylmalic acid (R08620, EC 4.2.1.170). Catalysed by 3-isopropylmalate/(R)-2-methylmalate dehydratase large subunit: AC731_000705.
* 2-Oxo-5-methylthiopentanoic acid <=> Homomethionine. 2-Oxo-5-methylthiopentanoic acid + L-Amino acid <=> Homomethionine + 2-Oxo acid (R08622, EC 2.6.1.-). Catalysed by branched-chain amino acid aminotransferase: AC731_019215.
* D-Glycerate <=> 2-Phospho-D-glycerate. D-Glycerate + ATP <=> 2-Phospho-D-glycerate + ADP (R08572, EC 2.7.1.165). Catalysed by glycerate 2-kinase: AC731_014375; glycerate 2-kinase: AC731_008435.
* 2-Phospho-D-glycerate <=> Phosphoenolpyruvate. 2-Phospho-D-glycerate <=> Phosphoenolpyruvate + H2O (R00658, EC 4.2.1.11). Catalysed by enolase 1/2/3: eno (AC731_007510).
* 2-Phospho-D-glycerate <=> 3-Phospho-D-glycerate (R01518, EC 5.4.2.11, 5.4.2.12). Catalysed by 2,3-bisphosphoglycerate-independent phosphoglycerate mutase: AC731_014620; 2,3-bisphosphoglycerate-dependent phosphoglycerate mutase: AC731_009810.
* Ammonia <=> L-Glutamine. L-Glutamine + H2O <=> L-Glutamate + Ammonia (R00256, EC 6.3.5.5). Catalysed by carbamoyl-phosphate synthase large subunit: carB; carbamoyl-phosphate synthase small subunit: AC731_002020.
* L-Proline <=> (S)-1-Pyrroline-5-carboxylate. L-Proline + NAD+ <=> (S)-1-Pyrroline-5-carboxylate + NADH + H+ (R01248, EC 1.5.1.2). Catalysed by pyrroline-5-carboxylate reductase: AC731_012770.
* L-Proline <=> (S)-1-Pyrroline-5-carboxylate. L-Proline + NADP+ <=> (S)-1-Pyrroline-5-carboxylate + NADPH + H+ (R01251, EC 1.5.1.2). Catalysed by pyrroline-5-carboxylate reductase: AC731_012770.
* L-Proline <=> (S)-1-Pyrroline-5-carboxylate. L-Proline + Quinone <=> (S)-1-Pyrroline-5-carboxylate + Hydroquinone (R01253, EC 1.5.5.2). Catalysed by RHH-type transcriptional regulator, proline utilization regulon repressor / proline dehydrogenase / delta 1-pyrroline-5-carboxylate dehydrogenase: putA (AC731_015710).
* CDP-diacylglycerol <=> Phosphatidylserine. CDP-diacylglycerol + L-Serine <=> CMP + Phosphatidylserine (R01800, EC 2.7.8.8). Catalysed by CDP-diacylglycerol---serine O-phosphatidyltransferase: AC731_009305.
* Phosphatidylserine <=> Phosphatidylethanolamine. Phosphatidylserine <=> Phosphatidylethanolamine + CO2 (R02055, EC 4.1.1.65). Catalysed by phosphatidylserine decarboxylase: AC731_013020.
* Phosphatidate <=> CDP-diacylglycerol. CTP + Phosphatidate <=> Diphosphate + CDP-diacylglycerol (R01799, EC 2.7.7.41). Catalysed by phosphatidate cytidylyltransferase: AC731_005080.
* Phosphatidate <=> 1-Acyl-sn-glycerol 3-phosphate. Phosphatidate + CoA <=> 1-Acyl-sn-glycerol 3-phosphate + Acyl-CoA (R02241, EC 2.3.1.51). Catalysed by 1-acyl-sn-glycerol-3-phosphate acyltransferase: AC731_017930, AC731_018395.
